Pathway: Sulfur relay system - Curtobacterium sp. MR_MD2014
KEGG pathway cum04122
Organism: Curtobacterium sp. MR_MD2014 (Prokaryotes > Bacteria > Actinomycetota > Curtobacterium)
Projected from a reference pathway through KEGG orthologs, so not all of it need apply to this organism.
Class: Genetic Information Processing > Folding, sorting and degradation

Interactions and regulation (reference wiring, genes placed by orthology):
  NI26_09565 [iscS]/NI26_11400 [iscS] activates NI26_07340 [TST]/NI26_12670 [TST].
  NI26_12560 [moaD] activates NI26_03155 [MOCS2B].

Genes:
  NI26_09565: cysteine desulfurase [K04487; EC 2.8.1.7]
  NI26_11400: cysteine desulfurase [K04487; EC 2.8.1.7]
  NI26_07340: thiosulfate sulfurtransferase [K01011; EC 2.8.1.1, 2.8.1.2]
  NI26_12670: hypothetical protein [K01011; EC 2.8.1.1, 2.8.1.2]
  NI26_04450: thiouridylase [K00566; EC 2.8.1.13]
  NI26_03155: molybdenum cofactor biosynthesis protein MoaE [K03635; EC 2.8.1.12]
  NI26_12555: molybdenum cofactor biosynthesis protein MoeA [K03639; EC 4.1.99.22]
  NI26_12560: hypothetical protein [K03636]
  NI26_03145: molybdenum cofactor biosynthesis protein MoaC [K03637; EC 4.6.1.17]
